One subsystem of Path2Models BMID000000140716, a genome-scale metabolic model of Synechocystis sp. PCC 6803 substr. PCC-N: 1 reaction and 1 gene.
The model assigns no subsystems; reactions are grouped by the KEGG pathway of their KEGG reaction, so a group may be only a fragment of its pathway. Arrows are two-way because the pipeline did not curate directions.

1. delta2-isopentenyl-diphosphate:tRNA isopentenyltransferase, EC 2.5.1.75, 2.5.1.8
   Dimethylallyl diphosphate + polynucleotide ⇌ diphosphate(3-) + tRNA containing 6-isopentenyladenosine  (intracellular)
   Genes: SYNPCCN_1539

Subsystem: Zeatin biosynthesis